MetaCyc:stachyose degradation in an organism or community that the file does not name
Subsystem of Model Exported from COBRA Toolbox (emilpaulitz/PCM), a genome-scale metabolic model of an organism or community that the file does not name. It holds 10 reactions and 2 genes.

1. UTP:alpha-D-galactose-1-phosphate uridylyltransferase
   Uridine triphosphate + alpha-D-Galactose 1-phosphate => Diphosphate, Pyrophosphate + UDP-alpha-D-galactose + H+, proton  (chloroplast)
   Note: Evidence and GPR from Uniprot or BRENDA

2. UTP:alpha-D-galactose-1-phosphate uridylyltransferase (reversible)
   Diphosphate, Pyrophosphate + UDP-alpha-D-galactose + H+, proton => Uridine triphosphate + alpha-D-Galactose 1-phosphate  (chloroplast)
   Note: Evidence and GPR from Uniprot or BRENDA

3. UDPG pyrophosphorylase, EC 2.7.7.9
   Uridine triphosphate + H+, proton + Glucose 1-phosphate => Diphosphate, Pyrophosphate + UDP-Glucose  (chloroplast)
   Genes: ATAre_1_3G51000

4. UDPG pyrophosphorylase (reversible), EC 2.7.7.9
   Diphosphate, Pyrophosphate + UDP-Glucose => Uridine triphosphate + H+, proton + Glucose 1-phosphate  (chloroplast)
   Genes: ATAre_1_3G51000

5. UDP-glucose:alpha-D-galactose-1-phosphate uridylyltransferase (reversible)
   UDP-alpha-D-galactose + 2 H+, proton + Glucose 1-phosphate => UDP-Glucose + alpha-D-Galactose 1-phosphate  (chloroplast)
   Note: Evidence and GPR from Uniprot or BRENDA

6. UDP-glucose:alpha-D-galactose-1-phosphate uridylyltransferase
   UDP-Glucose + alpha-D-Galactose 1-phosphate => UDP-alpha-D-galactose + 2 H+, proton + Glucose 1-phosphate  (chloroplast)
   Note: Evidence and GPR from Uniprot or BRENDA

7. UDPG epimerase (reversible), EC 5.1.3.2
   UDP-alpha-D-galactose => UDP-Glucose  (chloroplast)
   Genes: ATAre_1_2G37300

8. UDPG epimerase, EC 5.1.3.2
   UDP-Glucose => UDP-alpha-D-galactose  (chloroplast)
   Genes: ATAre_1_2G37300

9. ATP:alpha-D-galactose 1-phosphotransferase
   Adenosine 5-triphosphate + H+, proton + alpha-D-Galactose => Adenosine 5-diphosphate + alpha-D-Galactose 1-phosphate  (chloroplast)
   Note: Evidence and GPR from Uniprot or BRENDA

10. ATP:alpha-D-galactose 1-phosphotransferase (reversible)
   Adenosine 5-diphosphate + alpha-D-Galactose 1-phosphate => Adenosine 5-triphosphate + H+, proton + alpha-D-Galactose  (chloroplast)
   Note: Evidence and GPR from Uniprot or BRENDA